Glycerophospholipid metabolism in Allochromatium vinosum (strain ATCC 17899 / DSM 180 / NBRC 103801 / D)
Subsystem of Path2Models BMID000000140973, a genome-scale metabolic model of Allochromatium vinosum (strain ATCC 17899 / DSM 180 / NBRC 103801 / D). It holds 14 reactions and 23 genes.
The model assigns no subsystems; reactions are grouped by the KEGG pathway of their KEGG reaction, so a group may be only a fragment of its pathway. Arrows are two-way because the pipeline did not curate directions.

1. CDP-diacylglycerol:L-serine 3-phosphatidyltransferase, EC 2.7.8.8
   H(+) + CMP + 3-sn-phosphatidyl-L-serine <-> a CDP-diacylglycerol + L-serine  (intracellular)
   Genes: Alvin_1863 or MetaCyc_GCJK_1900_MONOMER
   KEGG R01800

2. CTP:phosphatidate cytidyltransferase, EC 2.7.7.41
   H(+) + diphosphate(3-) + a CDP-diacylglycerol <-> H(+) + a 1,2-diacylglycerol-3-phosphate + CTP(3-)  (intracellular)
   Genes: Alvin_2049 or MetaCyc_GCJK_2092_MONOMER
   KEGG R01799

3. acyl-CoA:1-acyl-sn-glycerol-3-phosphate 2-O-acyltransferase, EC 2.3.1.51
   a 1,2-diacylglycerol-3-phosphate + CoA <-> 1-acyl-sn-glycerol 3-phosphate + acyl-CoA  (intracellular)
   Genes: Alvin_0115 or Alvin_2388 or Alvin_3005 or MetaCyc_GCJK_1523_MONOMER
   KEGG R02241

4. acyl-CoA:sn-glycerol-3-phosphate 1-O-acyltransferase, EC 2.3.1.15
   CoA + 1-acyl-sn-glycerol 3-phosphate <-> acyl-CoA + sn-glycerol 3-phosphate(2-)  (intracellular)
   Genes: Alvin_1834 or Alvin_1894 or MetaCyc_GCJK_1867_MONOMER
   KEGG R00851

5. sn-Glycerol-3-phosphate:NAD+ 2-oxidoreductase, EC 1.1.1.261, 1.1.1.8, 1.1.1.94
   H(+) + NADH(2-) + glycerone phosphate <-> sn-glycerol 3-phosphate(2-) + NAD(+)  (intracellular)
   Genes: Alvin_3030
   KEGG R00842

6. sn-Glycerol-3-phosphate:NADP+ 2-oxidoreductase, EC 1.1.1.261, 1.1.1.94
   H(+) + NADPH + glycerone phosphate <-> NADP(+) + sn-glycerol 3-phosphate(2-)  (intracellular)
   Genes: Alvin_3030 or MetaCyc_GCJK_3095_MONOMER
   KEGG R00844

7. Phosphatidylglycerophosphate phosphohydrolase, EC 3.1.3.27
   H2O + 3-(3-sn-phosphatidyl)-sn-glycerol 1-phosphate <-> sn-glycerol 3-phosphate(2-) + phosphate  (intracellular)
   Genes: Alvin_1765 or MetaCyc_GCJK_1798_MONOMER
   KEGG R02029

8. CDP-diacylglycerol:sn-glycerol-3-phosphate 3-phosphatidyltransferase, EC 2.7.8.5
   H(+) + CMP + 3-(3-sn-phosphatidyl)-sn-glycerol 1-phosphate <-> a CDP-diacylglycerol + sn-glycerol 3-phosphate(2-)  (intracellular)
   Genes: Alvin_1545 or Alvin_1635 or MetaCyc_GCJK_1568_MONOMER
   KEGG R01801

9. ATP:1,2-diacylglycerol 3-phosphotransferase, EC 2.7.1.107
   H(+) + a 1,2-diacylglycerol-3-phosphate + ADP <-> ATP + 1,2-diacyl-sn-glycerol  (intracellular)
   Genes: Alvin_0910 or MetaCyc_GCJK_924_MONOMER
   KEGG R02240

10. 1,2-diacyl-sn-glycerol 3-phosphate phosphohydrolase, EC 3.1.3.4, 3.1.3.81
   1,2-diacyl-sn-glycerol + phosphate <-> a 1,2-diacylglycerol-3-phosphate + H2O  (intracellular)
   Genes: Alvin_0910
   KEGG R02239

11. CTP:1,2-diacyl-sn-glycerol 3-phosphotransferase, EC 2.7.1.174
   H(+) + a 1,2-diacylglycerol-3-phosphate + CDP <-> 1,2-diacyl-sn-glycerol + CTP(3-)  (intracellular)
   Genes: Alvin_0910
   KEGG R09944

12. L-1-phosphatidylethanolamine:L-serine phosphatidyltransferase, EC 2.7.8.29
   ethanolamine + 3-sn-phosphatidyl-L-serine <-> sn-glycero-3-phosphoethanolamine zwitterion + L-serine  (intracellular)
   Genes: Alvin_0548
   KEGG R07376

13. Phsophatidyl-L-serine carboxy-lyase, EC 4.1.1.65
   H(+) + 3-sn-phosphatidyl-L-serine <-> CO(2) + sn-glycero-3-phosphoethanolamine zwitterion  (intracellular)
   Genes: Alvin_0548 or MetaCyc_GCJK_559_MONOMER
   KEGG R02055

14. 2-Acyl-sn-glycero-3-phosphoethanolamine O-acyltransferase, EC 2.3.1.40
   2-acyl-sn-glycero-3-phosphoethanolamine + acyl-[acyl-carrier protein] <-> sn-glycero-3-phosphoethanolamine zwitterion + holo-[acyl-carrier protein]  (intracellular)
   Genes: Alvin_2716
   KEGG R04864